AGORA 1.03 Tannerella forsythia ATCC 43037: Pentose and glucuronate interconversions
Organism: Tannerella forsythia ATCC 43037
10 reactions and 14 genes.

- D-ribulose 5-phosphate(2-) ⇌ D-Arabinose 5-phosphate in the cytosol. arabinose-5-phosphate isomerase (EC 5.3.1.13), encoded by g.26084.CDS.173 or g.26084.CDS.2147.
- L-arabinose ⇌ L-Ribulose in the cytosol. L-arabinose isomerase (EC 5.3.1.4, 5.3.1.5), encoded by g.26084.CDS.261 or g.26084.CDS.916.
- D-glucuronate ⇌ D-Fructuronate in the cytosol. glucuronate isomerase (D-glucuronate) (EC 5.3.1.12), encoded by g.26084.CDS.1251.
- D-Mannonate + Nicotinamide adenine dinucleotide ⇌ D-Fructuronate + proton + Nicotinamide adenine dinucleotide - reduced in the cytosol. Mannonate oxidoreductase (EC 1.1.1.57), encoded by g.26084.CDS.2846.
- D-Galacturonate ⇌ D-Tagaturonate in the cytosol. glucuronate isomerase (D-galacturonate) (EC 5.3.1.12), encoded by g.26084.CDS.1251.
- L-Ribulose 5-phosphate ⇌ L-Xylulose 5-phosphate in the cytosol. L-ribulose-5-phosphate 3-epimerase, encoded by 203275.8.peg.381.
- L-Ribulose 5-phosphate ⇌ D-xylulose 5-phosphate(2-) in the cytosol. L-ribulose-phosphate 4-epimerase (EC 5.1.3.4), encoded by g.26084.CDS.1304.
- ATP + L-xylulose ⇌ ADP + proton + L-Xylulose 1-phosphate in the cytosol. Rhamnulokinase, encoded by g.26084.CDS.666.
- Water + 2 Nicotinamide adenine dinucleotide + UDPglucose ⇌ 3 proton + 2 Nicotinamide adenine dinucleotide - reduced + UDP-D-glucuronate in the cytosol. UDPglucoseNAD+ oxidoreductase, encoded by g.26084.CDS.349 or g.26084.CDS.2200 or g.26084.CDS.70.
- aldehydo-D-xylose ⇌ D-xylulose in the cytosol. xylose isomerase (EC 5.3.1.5), encoded by g.26084.CDS.2586 or g.26084.CDS.2325.

Genes: g.26084.CDS.173, g.26084.CDS.2147, g.26084.CDS.261, g.26084.CDS.916, g.26084.CDS.1251, g.26084.CDS.2846, 203275.8.peg.381, g.26084.CDS.1304, g.26084.CDS.666, g.26084.CDS.349, g.26084.CDS.2200, g.26084.CDS.70, g.26084.CDS.2586, g.26084.CDS.2325